Metabolism of xenobiotics by cytochrome P450 in Microcystis aeruginosa PCC 7005
Subsystem of Microcystis_aeruginosa_PCC_7005_net_KBase_model (jackmeersman/ComputationalBiologyResearch), a genome-scale metabolic model of Microcystis aeruginosa PCC 7005. It holds 19 reactions and 3 genes.
The model file names no subsystems; reactions are grouped by the subsystem or pathway that their identifiers have in BiGG, VMH, KEGG or MetaCyc, so a group may be only a fragment of its pathway.

- GSH + 2,2-Dichlorooxirane <=> H+ + Cl- + 2-(S-Glutathionyl)acetyl chloride in the cytosol_0. 1 1 dichloroethylene epoxide glutathione S chloroepoxyethyltransferase 2 S glutathionylacetyl chloride forming (EC 2.5.1.18), encoded by kb|g.215702.CDS.1033.
- GSH + Chloroacetyl chloride <=> H+ + Cl- + S-(2-Chloroacetyl)glutathione in the cytosol_0. chloroacetyl chloride glutathione S chloroacetyltransferase (EC 2.5.1.18), encoded by kb|g.215702.CDS.1033.
- GSH + 2-(S-Glutathionyl)acetyl chloride <=> H+ + Cl- + 2-(S-Glutathionyl)acetyl glutathione in the cytosol_0. 2 S glutathionylacetyl chloride glutathione 2 S glutathionylacetyltransferase (EC 2.5.1.18), encoded by kb|g.215702.CDS.1033.
- GSH + TCE <=> H+ + Cl- + DCVG in the cytosol_0. trichloroethene glutathione S 1 2 dichlorovinyltransferase (EC 2.5.1.18), encoded by kb|g.215702.CDS.1033.
- GSH + (1S,2R)-Naphthalene epoxide <=> (1R)-Glutathionyl-(2R)-hydroxy-1,2-dihydronaphthalene in the cytosol_0. 1R glutathionyl 2R hydroxy 1 2 dihydronaphthalene glutathione lyase epoxide forming (EC 2.5.1.18), encoded by kb|g.215702.CDS.1033.
- GSH + 1-Nitronaphthalene-7,8-oxide <=> 1-Nitro-7-hydroxy-8-glutathionyl-7,8-dihydronaphthalene in the cytosol_0. 1 nitro 7 hydroxy 8 glutathionyl 7 8 dihydronaphthalene glutathione lyase epoxide forming (EC 2.5.1.18), encoded by kb|g.215702.CDS.1033.
- GSH + 1,2-Dibromoethane <=> H+ + 2 HBr + Glutathione episulfonium ion in the cytosol_0. 1 2 dibromoethane glutathione ethylenetransferase episulfonium forming (EC 2.5.1.18), encoded by kb|g.215702.CDS.1033.
- GSH + 2-Bromoacetaldehyde <=> H+ + HBr + S-(Formylmethyl)glutathione in the cytosol_0. 2 bromoacetaldehyde glutathione S formylmethyltransferase (EC 2.5.1.18), encoded by kb|g.215702.CDS.1033.
- GSH + 1-Nitronaphthalene-7,8-oxide <=> 1-Nitro-7-glutathionyl-8-hydroxy-7,8-dihydronaphthalene in the cytosol_0. 1 nitro 7 glutathionyl 8 hydroxy 7 8 dihydronaphthalene glutathione lyase epoxide forming (EC 2.5.1.18), encoded by kb|g.215702.CDS.1033.
- GSH + (1R,2S)-Naphthalene epoxide <=> (1R)-Hydroxy-(2R)-glutathionyl-1,2-dihydronaphthalene in the cytosol_0. 1R hydroxy 2R glutathionyl 1 2 dihydronaphthalene glutathione lyase epoxide forming (EC 2.5.1.18), encoded by kb|g.215702.CDS.1033.
- GSH + 1-Nitronaphthalene-5,6-oxide <=> 1-Nitro-5-hydroxy-6-glutathionyl-5,6-dihydronaphthalene in the cytosol_0. 1 nitro 5 hydroxy 6 glutathionyl 5 6 dihydronaphthalene glutathione lyase epoxide forming (EC 2.5.1.18), encoded by kb|g.215702.CDS.1033.
- GSH + 2,2-Dichloroacetaldehyde <=> S-(2,2-Dichloro-1-hydroxy)ethyl glutathione in the cytosol_0. S 2 2 dichloro 1 hydroxyethyl glutathione 2 2 dichloroacetaldehyde lyase glutathione forming (EC 2.5.1.18), encoded by kb|g.215702.CDS.1033.
- GSH + 1-Nitronaphthalene-5,6-oxide <=> 1-Nitro-5-glutathionyl-6-hydroxy-5,6-dihydronaphthalene in the cytosol_0. 1 nitro 5 glutathionyl 6 hydroxy 5 6 dihydronaphthalene glutathione lyase epoxide forming (EC 2.5.1.18), encoded by kb|g.215702.CDS.1033.
- GSH + Bromobenzene-3,4-oxide <=> 3,4-Dihydro-3-hydroxy-4-S-glutathionyl bromobenzene in the cytosol_0. 3 4 dihydro 3 hydroxy 4 S glutathionyl bromobenzene glutathione lyase epoxide forming (EC 2.5.1.18), encoded by kb|g.215702.CDS.1033.
- GSH + (1S,2R)-Naphthalene epoxide <=> (1S)-Hydroxy-(2S)-glutathionyl-1,2-dihydronaphthalene in the cytosol_0. 1S hydroxy 2S glutathionyl 1 2 dihydronaphthalene glutathione lyase epoxide forming (EC 2.5.1.18), encoded by kb|g.215702.CDS.1033.
- NADH + H+ + Chloral hydrate <=> H2O + NAD + Trichloroethanol in the cytosol_0. Trichloroethanol:NAD+ oxidoreductase (EC 1.1.1.1), encoded by kb|g.215702.CDS.4298 or kb|g.215702.CDS.489.
- GSH + Benzo[a]pyrene-7,8-diol <=> H2O + 7,8-Dihydro-7-hydroxy-8-S-glutathionyl-benzo[a]pyrene in the cytosol_0. 7 8 dihydro 7 hydroxy 8 S glutathionyl benzoapyrene hydrolase (EC 2.5.1.18), encoded by kb|g.215702.CDS.1033.
- GSH + Bromobenzene-2,3-oxide <=> 2,3-Dihydro-2-S-glutathionyl-3-hydroxy bromobenzene in the cytosol_0. 2 3 dihydro 2 S glutathionyl 3 hydroxy bromobenzene glutathione lyase epoxide forming (EC 2.5.1.18), encoded by kb|g.215702.CDS.1033.
- GSH + Benzo[a]pyrene-4,5-oxide <=> 4,5-Dihydro-4-hydroxy-5-S-glutathionyl-benzo[a]pyrene in the cytosol_0. 4 5 dihydro 4 hydroxy 5 S glutathionyl benzoapyrene glutathione lyase epoxide forming (EC 2.5.1.18), encoded by kb|g.215702.CDS.1033.

Genes: kb|g.215702.CDS.1033, kb|g.215702.CDS.4298, kb|g.215702.CDS.489